Cardiolipin Biosynthesis CL(18:2(9Z,12Z)/18:0/20:5(5Z,8Z,11Z,14Z,17Z)/20:2(11Z,14Z)) (SMP0217337)

Organism: Homo sapiens
Category: Metabolite Pathway / Metabolic

Summary:
Cardiolipin (CL) is an important component of the inner mitochondrial membrane where it constitutes about 20% of the total lipid composition. It is essential for the optimal function of numerous enzymes that are involved in mitochondrial energy metabolism (Wikipedia). Cardiolipin biosynthesis occurs mainly in the mitochondria, but there also exists an alternative synthesis route for CDP-diacylglycerol that takes place in the endoplasmic reticulum. This second route may supplement this pathway. All membrane-localized enzymes are coloured dark green in the image. First, dihydroxyacetone phosphate (or glycerone phosphate) from glycolysis is used by the cytosolic enzyme glycerol-3-phosphate dehydrogenase [NAD(+)] to synthesize sn-glycerol 3-phosphate. Second, the mitochondrial outer membrane enzyme glycerol-3-phosphate acyltransferase esterifies an acyl-group to the sn-1 position of sn-glycerol 3-phosphate to form 1-acyl-sn-glycerol 3-phosphate (lysophosphatidic acid or LPA). Third, the enzyme 1-acyl-sn-glycerol-3-phosphate acyltransferase converts LPA into phosphatidic acid (PA or 1,2-diacyl-sn-glycerol 3-phosphate) by esterifying an acyl-group to the sn-2 position of the glycerol backbone. PA is then transferred to the inner mitochondrial membrane to continue cardiolipin synthesis. Fourth, magnesium-dependent phosphatidate cytidylyltransferase catalyzes the conversion of PA into CDP-diacylglycerol. Fifth, CDP-diacylglycerol--glycerol-3-phosphate 3-phosphatidyltransferase synthesizes phosphatidylglycerophosphate (PGP). Sixth, phosphatidylglycerophosphatase and protein-tyrosine phosphatase dephosphorylates PGP to form phosphatidylglycerol (PG). Last, cardiolipin synthase catalyzes the synthesis of cardiolipin by transferring a phosphatidyl group from a second CDP-diacylglycerol to PG. It requires a divalent metal cation cofactor.

References:
PMID 16678169, PMID 21173190, PMID 22409430, PMID 18238778, PMID 16460752, PMID 24549054, PMID 7772607, PMID 14702039, PMID 17974005